formaldehyde assimilation I (serine pathway) in an organism or community that the file does not name
Subsystem of output_orthofinder_from_sf301 (PaulineGHG/aucomana), a genome-scale metabolic model of an organism or community that the file does not name. It holds 5 reactions and 6 genes.

1. enolase
   2-phospho-D-glycerate ⇌ H2O + phosphoenolpyruvate  (cytosol)
   Genes: ECIAI1_2887

2. phosphoenolpyruvate carboxylase
   phosphoenolpyruvate + hydrogencarbonate → phosphate + oxaloacetate  (cytosol)
   Genes: ECIAI1_4164

3. malate dehydrogenase
   (S)-malate + NAD+ ⇌ oxaloacetate + NADH + H+  (cytosol)
   Genes: (ECIAI1_3378) or (ECIAI1_1483)

4. serine hydroxymethyltransferase
   L-serine + a tetrahydrofolate ⇌ a 5,10-methylenetetrahydrofolate + glycine + H2O  (cytosol)
   Genes: ECIAI1_2604

5. phosphoglyceromutase 1
   2-phospho-D-glycerate ⇌ 3-phospho-D-glycerate  (cytosol)
   Genes: ECIAI1_0723

Genes: ECIAI1_2887, ECIAI1_2604, ECIAI1_3378, ECIAI1_1483, ECIAI1_4164, ECIAI1_0723